Starch and sucrose metabolism in Veillonella atypica
Subsystem of 39777.9 (emmamglass/PATHGENN), a genome-scale metabolic model of Veillonella atypica. It holds 3 reactions and 4 genes.
The model file names no subsystems; reactions are grouped by the subsystem or pathway that their identifiers have in BiGG, VMH, KEGG or MetaCyc, so a group may be only a fragment of its pathway.
The model names genes by KEGG entries, such as vat:B7L28_03280. These are probably homologs, not this organism's own genes.

1. UDP glucuronic epimerase, EC 5.1.3.6
   UDPglucuronate ⇌ UDPgalacturonate  (cytosol)
   Genes: vat:B7L28_03280 or deo:CAY53_10930

2. Udp-Glucuronate Decarboxylase, EC 4.1.1.35
   H+ + UDPglucuronate → UDP-xylose + CO2  (cytosol)
   Genes: vat:B7L28_03250

3. Hexokinase, EC 2.7.1.1, 2.7.1.4
   FRUCTOSE + ATP ⇌ ADP + H+ + 6-O-phosphonato-beta-D-fructofuranose  (cytosol)
   Genes: cthd:CDO33_11935